SRR9220127.asm1 (Gibbons-Lab/2021_microbiome_course_data): Oxidative Phosphorylation
Organism: an organism or community that the file does not name
60 reactions and 127 genes.
The model file names no subsystems; reactions are grouped by the subsystem or pathway that their identifiers have in BiGG, VMH, KEGG or MetaCyc, so a group may be only a fragment of its pathway.

reaction | equation | compartment | EC | gene rule | PMID
ATP synthase (four protons for one ATP) (periplasm) | ADP [cytosol] + 4 H+ [periplasm] + Phosphate [cytosol] ⇌ ATP [cytosol] + H2O [cytosol] + 3 H+ [cytosol] | several | 3.6.3.14 | (k141_388_70 and k141_388_71 and k141_388_72 and k141_388_73 and k141_388_74 and k141_388_75 and k141_388_76 and k141_388_77) or (k141_388_70 and k141_388_71 and k141_388_72 and k141_388_73 and k141_388_74 and k141_388_75 and k141_388_76 and k141_388_77 and k141_388_78) | -
Calcium transport via ABC system | ATP [cytosol] + Calcium [extracellular space] + H2O [cytosol] → ADP [cytosol] + Calcium [cytosol] + H+ [cytosol] + Phosphate [cytosol] | several | 3.6.3.8 | k141_99_1 | -
CYO1b | 2 Ferrocytochrome c C42H53FeN8O6S2 + 0.5 O2 → 2 Ferricytochrome c C42H52FeN8O6S2 + H2O | cytosol | - | k141_774_69 and k141_774_70 | -
Cytochrome oxidase bd (ubiquinol-8: 2 protons) | 2 H+ [cytosol] + 0.5 O2 [cytosol] + Ubiquinol-8 [cytosol] → H2O [cytosol] + 2 H+ [extracellular space] + Ubiquinone-8 [cytosol] | several | - | k141_455_39 or (k141_455_39 and k141_479_44) or (k141_104_57 and k141_455_39 and k141_774_68 and k141_774_69 and k141_774_70 and k141_774_71 and k141_774_72) or (k141_455_38 and k141_455_39 and k141_774_68 and k141_774_69 and k141_774_70 and k141_774_71 and k141_774_72) | -
Cytochrome oxidase bd (ubiquinol-8: 2 protons) (periplasm) | 2 H+ [cytosol] + 0.5 O2 [cytosol] + Ubiquinol-8 [cytosol] → H2O [cytosol] + 2 H+ [periplasm] + Ubiquinone-8 [cytosol] | several | - | (k141_104_56 and k141_104_57) or (k141_455_38 and k141_455_39) or (k141_455_38 and k141_455_39 and k141_455_40) | -
Cytochrome oxidase bo3 (ubiquinol-8: 4 protons) (periplasm) | 4 H+ [cytosol] + 0.5 O2 [cytosol] + Ubiquinol-8 [cytosol] → H2O [cytosol] + 4 H+ [periplasm] + Ubiquinone-8 [cytosol] | several | - | k141_774_68 and k141_774_69 and k141_774_70 and k141_774_71 | -
Cytochrome c oxidase aa3  2 protons1 electron    periplasm | 2 Ferrocytochrome c C42H53FeN8O6S2 [cytosol] + 2 H+ [cytosol] + 0.5 O2 [cytosol] → 2 Ferricytochrome c C42H52FeN8O6S2 [cytosol] + H2O [cytosol] + 2 H+ [periplasm] | several | - | k141_774_69 and k141_774_70 | -
Formate dehydrogenase (quinone-8) (periplasm) | Formate [periplasm] + 2 H+ [cytosol] + Ubiquinone-8 [cytosol] → CO2 [periplasm] + H+ [periplasm] + Ubiquinol-8 [cytosol] | several | - | (k141_514_45 and k141_514_46) or (k141_514_45 and k141_514_46 and k141_514_47) or (k141_514_45 and k141_514_46 and k141_92_20) or (k141_92_20 and k141_92_21 and k141_92_22) | -
Formate dehydrogenase (quinone-8) (periplasm) | Formate [periplasm] + 2 H+ [cytosol] + Ubiquinone-8 [cytosol] → CO2 [cytosol] + H+ [periplasm] + Ubiquinol-8 [cytosol] | several | 1.2.2.1 | (k141_514_45 and k141_514_46 and k141_514_47) or (k141_92_20 and k141_92_21 and k141_92_22) | -
Glycerol-3-phosphate dehydrogenase (ubiquinone-8) | Glycerol 3-phosphate + Ubiquinone-8 → Dihydroxyacetone phosphate + Ubiquinol-8 | cytosol | - | k141_264_64 or (k141_87_10 and k141_87_9) or (k141_87_10 and k141_87_11 and k141_87_9) | -
Glucose dehydrogenase (ubiquinone-8 as acceptor) (periplasm) | D-Glucose [periplasm] + H2O [periplasm] + Ubiquinone-8 [cytosol] → D-Gluconate [periplasm] + H+ [periplasm] + Ubiquinol-8 [cytosol] | several | - | k141_137_17 or k141_479_139 | -
Hydrogenase (ubiquinone-8: 2 protons) (periplasm) | Hydrogen [cytosol] + 2 H+ [cytosol] + Ubiquinone-8 [cytosol] → 2 H+ [periplasm] + Ubiquinol-8 [cytosol] | several | - | (k141_104_62 and k141_104_63) or (k141_729_29 and k141_729_32) or (k141_104_61 and k141_104_62 and k141_104_63) or (k141_729_29 and k141_729_30 and k141_729_31 and k141_729_32) or (k141_648_209 and k141_682_62 and k141_682_63 and k141_682_65 and k141_682_66 and k141_682_67) or (k141_682_62 and k141_682_63 and k141_682_64 and k141_682_65 and k141_682_66 and k141_682_67) | -
D-lactate dehydrogenase | D-Lactate + Ubiquinone-8 → Pyruvate + Ubiquinol-8 | cytosol | - | k141_691_79 or (k141_729_5 and k141_729_6 and k141_729_7) | -
Pyruvate oxidase | H2O + Pyruvate + Ubiquinone-8 → Acetate + CO2 + Ubiquinol-8 | cytosol | - | k141_479_59 | -
L-Lactate dehydrogenase (ubiquinone) | L-Lactate + Ubiquinone-8 → Pyruvate + Ubiquinol-8 | cytosol | 1.1.2.3 | k141_160_12 or (k141_472_58 and k141_472_59 and k141_472_60) | -
NADH dehydrogenase (ubiquinone-8 & 3 protons) (periplasm) | 4 H+ [cytosol] + NADH [cytosol] + Ubiquinone-8 [cytosol] → 3 H+ [periplasm] + NAD+ [cytosol] + Ubiquinol-8 [cytosol] | several | 1.6.5.3 | (k141_648_25 and k141_648_26 and k141_648_27 and k141_648_28 and k141_648_29 and k141_648_30 and k141_648_32 and k141_648_33 and k141_648_34 and k141_648_35 and k141_648_36) or (k141_648_24 and k141_648_25 and k141_648_26 and k141_648_27 and k141_648_28 and k141_648_29 and k141_648_30 and k141_648_31 and k141_648_32 and k141_648_33 and k141_648_34 and k141_648_35 and k141_648_36) | -
NADH dehydrogenase (ubiquinone-8 ) | H+ + NADH + Ubiquinone-8 → NAD+ + Ubiquinol-8 | cytosol | - | k141_104_39 or k141_137_90 or k141_338_2 or k141_388_56 or k141_55_3 or k141_671_47 or (k141_648_24 and k141_648_25 and k141_648_26 and k141_648_27 and k141_648_28 and k141_648_29 and k141_648_30 and k141_648_31 and k141_648_32 and k141_648_33 and k141_648_34 and k141_648_35 and k141_648_36 and k141_671_47) or (k141_648_24 and k141_648_25 and k141_648_26 and k141_648_27 and k141_648_28 and k141_648_29 and k141_648_30 and k141_648_31 and k141_648_32 and k141_648_33 and k141_648_34 and k141_648_35 and k141_648_36 and k141_682_52) | -
NADPH Quinone Reductase (Ubiquinone-8) | H+ + NADPH + Ubiquinone-8 → NADP+ + Ubiquinol-8 | cytosol | - | k141_509_88 or k141_55_3 or k141_729_57 | -
NAD transhydrogenase | NAD+ + NADPH → NADH + NADP+ | cytosol | 1.6.1.1, 1.6.1.2, 1.6.1.3 | k141_52_31 or k141_538_91 or (k141_538_90 and k141_538_91) | -
Nitrate reductase (Ubiquinol-8) | 2 H+ [cytosol] + Nitrate [cytosol] + Ubiquinol-8 [cytosol] → H2O [cytosol] + 2 H+ [extracellular space] + Nitrite [cytosol] + Ubiquinone-8 [cytosol] | several | - | k141_701_48 or (k141_92_10 and k141_92_12 and k141_92_13) | -
Nitrite Reductase (NADH) | 5 H+ + 3 NADH + Nitrite → 2 H2O + 3 NAD+ + Ammonium | cytosol | 1.7.1.15, 1.7.1.4 | k141_264_119 or (k141_264_118 and k141_264_119) | -
Nitrate reductase (Ubiquinol-8) (periplasm) | 2 H+ [cytosol] + Nitrate [cytosol] + Ubiquinol-8 [cytosol] → H2O [cytosol] + 2 H+ [periplasm] + Nitrite [cytosol] + Ubiquinone-8 [cytosol] | several | - | (k141_701_48 and k141_701_49 and k141_701_50 and k141_701_51) or (k141_92_10 and k141_92_11 and k141_92_12 and k141_92_13) | -
Polyphosphate kinase | ATP + Phosphate → ADP + Diphosphate | cytosol | - | k141_648_223 | -
Polyphosphate kinase | ATP + Diphosphate → ADP + Inorganic triphosphate | cytosol | - | k141_648_223 | -
Quinol monooxygenase (Ubiquinol-8) | 2 O2 + Ubiquinol-8 → 2 H+ + 2 Superoxide anion + Ubiquinone-8 | cytosol | - | k141_729_58 | -
Succinate dehyrdogenase | FADH2 + Ubiquinone-8 → FAD + Ubiquinol-8 | cytosol | - | k141_882_11 or (k141_455_17 and k141_455_18 and k141_455_19 and k141_455_20) | -
Succinate dehydrogenase (irreversible) | Ubiquinone-8 + Succinate → Fumarate + Ubiquinol-8 | cytosol | - | (k141_455_19 and k141_455_20) or (k141_455_17 and k141_455_19 and k141_455_20) or (k141_455_17 and k141_455_18 and k141_455_19 and k141_455_20) | -
Tetrathionate Dehydrogenase ubiquinone 8  periplasm | Ubiquinol-8 [cytosol] + Tetrathionate [periplasm] → 2 H+ [periplasm] + Ubiquinone-8 [cytosol] + 2 Thiosulfate [periplasm] | several | - | k141_509_66 | -
Thiosulfate Dehydrogenase menaquinone 8  periplasm | 2 H+ [periplasm] + Menaquinol 8 [cytosol] + Thiosulfate [periplasm] → Hydrogen sulfide [periplasm] + 2 H+ [cytosol] + Menaquinone 8 [cytosol] + Sulfite [periplasm] | several | - | k141_479_37 and k141_538_158 and k141_538_159 | -
Formate Dehydrogenase (menaquinone-8) (periplasm) | Formate [periplasm] + 2 H+ [cytosol] + Menaquinone 8 [cytosol] → CO2 [periplasm] + H+ [periplasm] + Menaquinol 8 [cytosol] | several | - | (k141_514_45 and k141_514_46) or (k141_514_45 and k141_514_46 and k141_514_47) or (k141_514_45 and k141_514_46 and k141_92_20) or (k141_92_20 and k141_92_21 and k141_92_22) | -
Cytochrome oxidase bd (menaquinol-8: 2 protons) (periplasm) | 2 H+ [cytosol] + Menaquinol 8 [cytosol] + 0.5 O2 [cytosol] → H2O [cytosol] + 2 H+ [periplasm] + Menaquinone 8 [cytosol] | several | - | (k141_104_56 and k141_104_57) or (k141_455_38 and k141_455_39) or (k141_455_38 and k141_455_39 and k141_479_44 and k141_479_45) | -
Formate Dehydrogenase (menaquinone-8) (periplasm) | Formate [periplasm] + 2 H+ [cytosol] + Menaquinone 8 [cytosol] → CO2 [cytosol] + H+ [periplasm] + Menaquinol 8 [cytosol] | several | 1.2.2.1 | (k141_514_45 and k141_514_46 and k141_514_47) or (k141_92_20 and k141_92_21 and k141_92_22) | -
Dimethyl sulfoxide reductase (Menaquinol 8) (periplasm) | Dimethyl sulfoxide [periplasm] + Menaquinol 8 [cytosol] → Dimethyl sulfide [periplasm] + H2O [periplasm] + Menaquinone 8 [cytosol] | several | - | k141_479_36 or k141_654_25 or (k141_479_36 and k141_479_37) or (k141_654_24 and k141_654_25) or (k141_479_35 and k141_479_36 and k141_479_37) or (k141_479_36 and k141_538_75 and k141_538_76 and k141_538_78) | -
Glycerol-3-phosphate dehydrogenase (menaquinone-8) | Glycerol 3-phosphate + Menaquinone 8 → Dihydroxyacetone phosphate + Menaquinol 8 | cytosol | - | k141_264_64 or (k141_87_10 and k141_87_9) or (k141_87_10 and k141_87_11 and k141_87_9) | -
Nitrate reductase (Menaquinol-8) | 2 H+ [cytosol] + Menaquinol 8 [cytosol] + Nitrate [cytosol] → H2O [cytosol] + 2 H+ [extracellular space] + Menaquinone 8 [cytosol] + Nitrite [cytosol] | several | - | k141_701_48 and k141_92_10 and k141_92_12 and k141_92_13 | -
Hydrogenase (menaquinone8: 2 protons) (periplasm) | Hydrogen [cytosol] + 2 H+ [cytosol] + Menaquinone 8 [cytosol] → 2 H+ [periplasm] + Menaquinol 8 [cytosol] | several | - | (k141_104_62 and k141_104_63) or (k141_729_29 and k141_729_32) or (k141_104_61 and k141_104_62 and k141_104_63) or (k141_729_29 and k141_729_30 and k141_729_31 and k141_729_32) | -
Nitrate reductase (Menaquinol-8) (periplasm) | 2 H+ [cytosol] + Menaquinol 8 [cytosol] + Nitrate [cytosol] → H2O [cytosol] + 2 H+ [periplasm] + Menaquinone 8 [cytosol] + Nitrite [cytosol] | several | - | (k141_701_48 and k141_701_49) or (k141_701_48 and k141_701_49 and k141_701_51) or (k141_701_48 and k141_701_49 and k141_701_50 and k141_701_51) or (k141_92_10 and k141_92_11 and k141_92_12 and k141_92_13) | -
L-Lactate dehydrogenase (menaquinone) | L-Lactate + Menaquinone 8 → Menaquinol 8 + Pyruvate | cytosol | 1.1.2.3 | k141_160_12 or (k141_472_58 and k141_472_59 and k141_472_60) | -
Quinol monooxygenase (menaquinol 8) | Menaquinol 8 + 2 O2 → 2 H+ + Menaquinone 8 + 2 Superoxide anion | cytosol | - | k141_729_58 | -
NADH dehydrogenase (menaquinone-8 & 0 protons) | H+ + Menaquinone 8 + NADH → Menaquinol 8 + NAD+ | cytosol | - | k141_104_39 or k141_137_90 or k141_388_56 or k141_671_47 or (k141_648_24 and k141_648_25 and k141_648_26 and k141_648_27 and k141_648_28 and k141_648_31 and k141_648_32 and k141_648_34 and k141_648_35 and k141_682_62 and k141_74_4 and k141_803_4) or (k141_648_24 and k141_648_25 and k141_648_26 and k141_648_27 and k141_648_28 and k141_648_29 and k141_648_30 and k141_648_31 and k141_648_32 and k141_648_33 and k141_648_34 and k141_648_35 and k141_648_36 and k141_671_47) or (k141_648_24 and k141_648_25 and k141_648_26 and k141_648_27 and k141_648_28 and k141_648_29 and k141_648_30 and k141_648_31 and k141_648_32 and k141_648_33 and k141_648_34 and k141_648_35 and k141_648_36 and k141_682_52) | -
Tetrathionate Dehydrogenase menaquinone 8  periplasm | Menaquinol 8 [cytosol] + Tetrathionate [periplasm] → 2 H+ [periplasm] + Menaquinone 8 [cytosol] + 2 Thiosulfate [periplasm] | several | - | k141_509_66 | -
NADH dehydrogenase (menaquinone-8 & 3 protons) (periplasm) | 4 H+ [cytosol] + Menaquinone 8 [cytosol] + NADH [cytosol] → 3 H+ [periplasm] + Menaquinol 8 [cytosol] + NAD+ [cytosol] | several | 1.6.5.3 | (k141_648_25 and k141_648_26 and k141_648_27 and k141_648_28 and k141_648_29 and k141_648_30 and k141_648_32 and k141_648_33 and k141_648_34 and k141_648_35 and k141_648_36) or (k141_648_24 and k141_648_25 and k141_648_26 and k141_648_27 and k141_648_28 and k141_648_29 and k141_648_30 and k141_648_31 and k141_648_32 and k141_648_33 and k141_648_34 and k141_648_35 and k141_648_36) | -
Trimethylamine N-oxide reductase (menaquinol 8) (periplasm) | H+ [periplasm] + Menaquinol 8 [cytosol] + Trimethylamine N-oxide [periplasm] → H2O [periplasm] + Menaquinone 8 [cytosol] + Trimethylamine [periplasm] | several | - | k141_654_25 or (k141_104_46 and k141_104_47) or (k141_654_24 and k141_654_25) | -
NADPH Quinone Reductase (Menaquinone-8) | H+ + Menaquinone 8 + NADPH → Menaquinol 8 + NADP+ | cytosol | - | k141_104_39 or k141_729_57 or (k141_648_188 and k141_648_31) | -
Thiosulfate Dehydrogenase Demethylmenaquinol 8  periplasm | 2-Demethylmenaquinol 8 [cytosol] + 2 H+ [periplasm] + Thiosulfate [periplasm] → 2-Demethylmenaquinone 8 [cytosol] + Hydrogen sulfide [periplasm] + 2 H+ [cytosol] + Sulfite [periplasm] | several | - | k141_479_37 and k141_538_158 and k141_538_159 | -
Glycerol-3-phosphate dehydrogenase (demethylmenaquinone-8) | 2-Demethylmenaquinone 8 + Glycerol 3-phosphate → 2-Demethylmenaquinol 8 + Dihydroxyacetone phosphate | cytosol | 1.1.99.5 | (k141_87_10 and k141_87_9) or (k141_87_10 and k141_87_11 and k141_87_9) | -
Dimethyl sulfoxide reductase (Demethylmenaquinol 8) (periplasm) | 2-Demethylmenaquinol 8 [cytosol] + Dimethyl sulfoxide [periplasm] → 2-Demethylmenaquinone 8 [cytosol] + Dimethyl sulfide [periplasm] + H2O [periplasm] | several | - | k141_479_36 or k141_654_25 or (k141_479_36 and k141_479_37) or (k141_654_24 and k141_654_25) or (k141_479_35 and k141_479_36 and k141_479_37) | -
Hydrogenase (Demethylmenaquinone-8: 2 protons) (periplasm) | 2-Demethylmenaquinone 8 [cytosol] + Hydrogen [cytosol] + 2 H+ [cytosol] → 2-Demethylmenaquinol 8 [cytosol] + 2 H+ [periplasm] | several | 1.18.99.1 | (k141_104_62 and k141_104_63) or (k141_729_29 and k141_729_32) or (k141_104_61 and k141_104_62 and k141_104_63) or (k141_729_29 and k141_729_30 and k141_729_31 and k141_729_32) | -
Tetrathionate Dehydrogenase Demethylmenaquinol 8 periplasm | 2-Demethylmenaquinol 8 [cytosol] + Tetrathionate [periplasm] → 2-Demethylmenaquinone 8 [cytosol] + 2 H+ [periplasm] + 2 Thiosulfate [periplasm] | several | - | k141_509_66 | -
NADH dehydrogenase (demethylmenaquinone-8 & 3 protons) (periplasm) | 2-Demethylmenaquinone 8 [cytosol] + 4 H+ [cytosol] + NADH [cytosol] → 2-Demethylmenaquinol 8 [cytosol] + 3 H+ [periplasm] + NAD+ [cytosol] | several | 1.6.5.3 | (k141_648_25 and k141_648_26 and k141_648_27 and k141_648_28 and k141_648_29 and k141_648_30 and k141_648_32 and k141_648_33 and k141_648_34 and k141_648_35 and k141_648_36) or (k141_648_24 and k141_648_25 and k141_648_26 and k141_648_27 and k141_648_28 and k141_648_29 and k141_648_30 and k141_648_31 and k141_648_32 and k141_648_33 and k141_648_34 and k141_648_35 and k141_648_36) | -
Trimethylamine N-oxide reductase (demethylmenaquinol 8) (periplasm) | 2-Demethylmenaquinol 8 [cytosol] + H+ [periplasm] + Trimethylamine N-oxide [periplasm] → 2-Demethylmenaquinone 8 [cytosol] + H2O [periplasm] + Trimethylamine [periplasm] | several | - | k141_654_25 or (k141_104_46 and k141_104_47) or (k141_654_24 and k141_654_25) | -
NADH dehydrogenase (demethylmenaquinone-8 & 0 protons) | 2-Demethylmenaquinone 8 + H+ + NADH → 2-Demethylmenaquinol 8 + NAD+ | cytosol | - | k141_104_39 or k141_137_90 or k141_388_56 or k141_671_47 or (k141_648_24 and k141_648_25 and k141_648_26 and k141_648_27 and k141_648_28 and k141_648_31 and k141_648_32 and k141_648_34 and k141_648_35 and k141_682_62 and k141_74_4 and k141_803_4) or (k141_648_24 and k141_648_25 and k141_648_26 and k141_648_27 and k141_648_28 and k141_648_29 and k141_648_30 and k141_648_31 and k141_648_32 and k141_648_33 and k141_648_34 and k141_648_35 and k141_648_36 and k141_671_47) or (k141_648_24 and k141_648_25 and k141_648_26 and k141_648_27 and k141_648_28 and k141_648_29 and k141_648_30 and k141_648_31 and k141_648_32 and k141_648_33 and k141_648_34 and k141_648_35 and k141_648_36 and k141_682_52) | -
NADPH Quinone Reductase (2-Demethylmenaquinone-8) | 2-Demethylmenaquinone 8 + H+ + NADPH → 2-Demethylmenaquinol 8 + NADP+ | cytosol | - | k141_729_57 | -
Thiosulfate Dehydrogenase ubiquinone 8  periplasm | 2 H+ [periplasm] + Ubiquinol-8 [cytosol] + Thiosulfate [periplasm] → Hydrogen sulfide [periplasm] + 2 H+ [cytosol] + Ubiquinone-8 [cytosol] + Sulfite [periplasm] | several | - | k141_479_37 and k141_538_158 and k141_538_159 | -
NAD(P) transhydrogenase | 2 H+ [extracellular space] + NADH [cytosol] + NADP+ [cytosol] → 2 H+ [cytosol] + NAD+ [cytosol] + NADPH [cytosol] | several | 1.6.1.1 | k141_52_31 | -
NAD(P) transhydrogenase (periplasm) | 2 H+ [periplasm] + NADH [cytosol] + NADP+ [cytosol] → 2 H+ [cytosol] + NAD+ [cytosol] + NADPH [cytosol] | several | 1.6.1.1 | k141_52_31 or (k141_538_90 and k141_538_91) | -
Thioredoxin reductase (NADPH) | H+ + NADPH + Oxidized thioredoxin → NADP+ + Reduced thioredoxin | cytosol | 1.6.4.5, 1.8.1.9 | k141_325_2 or k141_418_17 or k141_479_43 or k141_689_30 or k141_702_74 or k141_741_41 or k141_833_8 or k141_834_3 or k141_871_2 or (k141_325_2 and k141_418_17) or (k141_325_2 and k141_651_7) or (k141_418_17 and k141_479_43) or (k141_418_17 and k141_689_30) or (k141_479_43 and k141_741_41) or (k141_651_7 and k141_689_30) | -
Trithionate Reductase | Ubiquinol-8 [cytosol] + Trithionate [extracellular space] → 4 H+ [cytosol] + Ubiquinone-8 [cytosol] + Sulfite [extracellular space] + Thiosulfate [extracellular space] | several | - | k141_509_66 | -
Crotonobetainyl-CoA: carnitine CoA transferase | L-Carnitine + Crotonobetainyl-CoA ⇌ L-Carnitinyl-CoA + Crotonobetaine | cytosol | 2.8.3.21 | k141_137_98 | -
Carnityl-CoA dehydratse | L-Carnitinyl-CoA ⇌ Crotonobetainyl-CoA + H2O | cytosol | 4.2.1.149 | k141_137_100 | -